UMP biosynthesis I in Phytophthora infestans
Subsystem of 16bestgem Phytophthora infestans, a genome-scale metabolic model of Phytophthora infestans. It holds 6 reactions and 16 genes.

- 2 ATP + L-glutamine + hydrogencarbonate + H2O → L-glutamate + carbamoyl phosphate + 2 ADP + phosphate + 2 H+ in the cytosol. Carbon-dioxide:L-glutamine amido-ligase (ADP-forming,, encoded by (PITG_03098T0) or (PITG_15998T0) or (PITG_10454T0 and PITG_10452T0) or (PITG_12000T0) or (PITG_01138T0) or (PITG_06979T0) or (PITG_06031T0) or (PITG_06032T0) or (PITG_01137T0).
- L-aspartate + carbamoyl phosphate ⇌ H+ + N-carbamoyl-L-aspartate + phosphate in the cytosol. Carbamoyl-phosphate:L-aspartate carbamoyltransferase, encoded by (PITG_10454T0 and PITG_10452T0) or (PITG_03098T0) or (PITG_06979T0) or (PITG_01138T0) or (PITG_06031T0) or (PITG_06032T0) or (PITG_01137T0).
- (S)-dihydroorotate + H2O ⇌ H+ + N-carbamoyl-L-aspartate in the cytosol. (S)-Dihydroorotate amidohydrolase, encoded by (PITG_15694T0) or (PITG_03098T0) or (PITG_10454T0 and PITG_10452T0) or (PITG_01138T0) or (PITG_06979T0) or (PITG_06031T0) or (PITG_06032T0) or (PITG_01137T0).
- an electron-transfer quinone + (S)-dihydroorotate → an electron-transfer quinol + orotate in the cytosol. dihydoorotic acid dehydrogenase (quinone8), encoded by (PITG_01913T0 and PITG_21310T0) or (PITG_17879T0).
- orotidine 5'-phosphate + diphosphate ⇌ 5-phospho-α-D-ribose 1-diphosphate + orotate in the cytosol. Orotidine-5'-phosphate:pyrophosphate phosphoribosyltransferase, encoded by PITG_09635T0 and PITG_09576T0.
- H+ + orotidine 5'-phosphate → CO2 + UMP in the cytosol. Orotidine-5'-phosphate carboxy-lyase, encoded by PITG_09635T0 and PITG_09576T0.